Path2Models BMID000000141939: Tyrosine metabolism
Organism: Actinosynnema mirum (strain ATCC 29888 / DSM 43827 / NBRC 14064 / IMRU 3971)
15 reactions and 25 genes.
The model assigns no subsystems; reactions are grouped by the KEGG pathway of their KEGG reaction, so a group may be only a fragment of its pathway. Arrows are two-way because the pipeline did not curate directions.

reaction | equation | compartment | EC | gene rule | PMID
MNXR4910_i: Succinate-semialdehyde:NADP+ oxidoreductase | 2 H(+) + succinate(2-) + NADPH <-> 4-oxobutanoate + H2O + NADP(+) | intracellular | 1.2.1.16, 1.2.1.79 | Amir_4685 or MetaCyc_GH7R_4740_MONOMER | -
MNXR4909_i: Succinate-semialdehyde:NAD+ oxidoreductase | 2 H(+) + NADH(2-) + succinate(2-) <-> 4-oxobutanoate + H2O + NAD(+) | intracellular | 1.2.1.16, 1.2.1.24 | Amir_4685 | -
MNXR111_i: 3,4-dihydroxyphenylethyleneglycol:NAD+ oxidoreductase | 3,4-dihydroxyphenylethyleneglycol + NAD(+) <-> H(+) + NADH(2-) + 3,4-dihydroxymandelaldehyde | intracellular | 1.1.1.1 | Amir_1905 or Amir_3142 or Amir_5014 | -
MNXR15629_i: 4-Hydroxyphenylethanol:NAD+ oxidoreductase | H(+) + NADH(2-) + (4-hydroxyphenyl)acetaldehyde <-> 2-(4-hydroxyphenyl)ethanol + NAD(+) | intracellular | 1.1.1.1, 1.1.1.90 | Amir_6807 | -
MNXR159_i: 3,4-Dihydroxy-L-phenylalanine carboxy-lyase | H(+) + L-dopa zwitterion <-> CO(2) + dopamine | intracellular | 4.1.1.25, 4.1.1.28 | Amir_5685 or MetaCyc_GH7R_5747_MONOMER | -
MNXR120_i: 4-Hydroxyphenylpyruvate:oxygen oxidoreductase (hydroxylating,decarboxylating) | CO(2) + homogentisate <-> 3-(4-hydroxyphenyl)pyruvate + dioxygen | intracellular | 1.13.11.27 | Amir_0705 or MetaCyc_GH7R_725_MONOMER or MetaCyc_GH7R_4645_MONOMER | -
MNXR32524_i: L-tyrosine:2-oxoglutarate aminotransferase | 2-oxoglutarate + L-tyrosine zwitterion <-> 3-(4-hydroxyphenyl)pyruvate + L-glutamate | intracellular | 2.6.1.1, 2.6.1.5, 2.6.1.57, 2.6.1.9 | Amir_2691 or Amir_0146 or Amir_0878 or Amir_4386 or Amir_5721 | -
MNXR14134_i: L-Tyrosine:oxygen oxidoreductase (deaminating) | H(+) + H2O + dioxygen + L-tyrosine zwitterion <-> H(+) + NH4(+) + 3-(4-hydroxyphenyl)pyruvate + hydrogen peroxide | intracellular | 1.4.3.2 | Amir_0146 or Amir_0878 or Amir_2691 or Amir_4386 or Amir_5721 | -
MNXR18726_i: L-tyrosine:pyruvate aminotransferase | pyruvate + L-tyrosine zwitterion <-> 3-(4-hydroxyphenyl)pyruvate + L-alanine zwitterion | intracellular | 2.6.1.58 | Amir_0146 or Amir_0878 or Amir_2691 or Amir_4386 or Amir_5721 | -
MNXR2959_i: Homogentisate:oxygen 1,2-oxidoreductase (decyclizing) | H(+) + 4-maleylacetoacetate <-> homogentisate + dioxygen | intracellular | 1.13.11.5 | Amir_0088 or MetaCyc_GH7R_92_MONOMER | -
MNXR5171_i: L-tyrosine carboxy-lyase (tyramine-forming) | H(+) + L-tyrosine zwitterion <-> CO(2) + tyramine | intracellular | 4.1.1.25, 4.1.1.28 | Amir_5685 | -
MNXR15471_i: 3-Maleylpyruvate cis-trans-isomerase | 3-maleylpyruvate <-> 3-fumarylpyruvate | intracellular | 5.2.1.2, 5.2.1.4 | Amir_5484 or MetaCyc_GH7R_5545_MONOMER | -
MNXR41530_i: 5-Carboxymethyl-2-hydroxymuconate delta2,delta4-2-oxo,delta3-isomerase | (3E)-5-oxopent-3-ene-1,2,5-tricarboxylate <-> 5-Carboxy-2-oxohept-3-enedioate | intracellular | 5.3.3.10 | Amir_3825 | -
MNXR41372_i: R03943 | H(+) + S-adenosyl-L-homocysteine + Hordenine <-> S-adenosyl-L-methionine + N-methyltyraminium | intracellular | 2.1.1.- | Amir_0496 or Amir_1523 | -
MNXR2339_i: 4-fumarylacetoacetate fumarylhydrolase | H2O + 4-fumarylacetoacetate(2-) <-> H(+) + acetoacetate + fumarate(2-) | intracellular | 3.7.1.2 | Amir_0090 or MetaCyc_GH7R_94_MONOMER | -